One carbon pool by folate in an organism or community that the file does not name
Subsystem of MegaModel for Pirellula_B from 4 members (ModelSEED/MicrobiomeNotebooks), a genome-scale metabolic model of an organism or community that the file does not name. It holds 9 reactions and 6 genes.
The model file names no subsystems; reactions are grouped by the subsystem or pathway that their identifiers have in BiGG, VMH, KEGG or MetaCyc, so a group may be only a fragment of its pathway.

reaction | equation | compartment | EC | gene rule | PMID
rxn01653_c0: 5-Formyltetrahydrofolate cyclo-ligase (ADP-forming) | 5-Formyltetrahydrofolate + ATP => ADP + Phosphate + 5-10-Methenyltetrahydrofolate | cytosol | 6.3.3.2 | stroublescreek_2019_sw_WHONDRS-S19S_0089_B_bin.110.RAST.CDS.2540 | -
rxn00907_c0: 5,10-methylenetetrahydrofolate:NADP+ oxidoreductase | 5-10-Methylenetetrahydrofolate + NADP <=> 5-10-Methenyltetrahydrofolate + NADPH | cytosol | 1.5.1.5 | stroublescreek_2019_sw_WHONDRS-S19S_0089_B_bin.110.RAST.CDS.1896 | -
rxn01211_c0: 5,10-Methenyltetrahydrofolate 5-hydrolase(decyclizing) | H2O + 5-10-Methenyltetrahydrofolate <=> H+ + 10-Formyltetrahydrofolate | cytosol | 3.5.4.9 | stroublescreek_2019_sw_WHONDRS-S19S_0089_B_bin.110.RAST.CDS.1896 | -
rxn03005_c0: rxn03005 | Tetrahydrofolate + N-Formyl-GAR + 2 H+ <=> GAR + H2O + 5-10-Methenyltetrahydrofolate | cytosol | 2.1.2.2 | stroublescreek_2019_sw_WHONDRS-S19S_0089_B_bin.110.RAST.CDS.1425 | -
rxn01602_c0: Dihydrofolate:NADP+ oxidoreductase | Dihydrofolate + NADP <=> Folate + NADPH + H+ | cytosol | 1.5.1.3 | stroublescreek_2019_sw_WHONDRS-S19S_0089_B_bin.110.RAST.CDS.1707 or stroublescreek_2019_sw_WHONDRS-S19S_0089_B_bin.110.RAST.CDS.2371 | -
rxn14120_c0: 5,6,7,8-Tetrahydrofolate:NAD+ oxidoreductase | Folate + 2 NADH + 2 H+ => 2 NAD + Tetrahydrofolate | cytosol | 1.5.1.3 | - | -
rxn00686_c0: 5,6,7,8-Tetrahydrofolate:NADP+ oxidoreductase | NADP + Tetrahydrofolate <=> NADPH + H+ + Dihydrofolate | cytosol | 1.5.1.3 | stroublescreek_2019_sw_WHONDRS-S19S_0089_B_bin.110.RAST.CDS.1707 or stroublescreek_2019_sw_WHONDRS-S19S_0089_B_bin.110.RAST.CDS.2371 | -
rxn00910_c0: 5-methyltetrahydrofolate:NADP+ oxidoreductase | NADPH + H+ + 5-10-Methylenetetrahydrofolate => NADP + 5-Methyltetrahydrofolate | cytosol | 1.5.1.20 | - | -
rxn04954_c0: 5-methyltetrahydrofolate:NAD+ oxidoreductase | NAD + 5-Methyltetrahydrofolate <=> NADH + H+ + 5-10-Methylenetetrahydrofolate | cytosol | 1.5.1.20 | umpqua_2019_sw_WHONDRS-S19S_0079_A_bin.105.RAST.CDS.331 | -

Genes: stroublescreek_2019_sw_WHONDRS-S19S_0089_B_bin.110.RAST.CDS.1896, stroublescreek_2019_sw_WHONDRS-S19S_0089_B_bin.110.RAST.CDS.2540, stroublescreek_2019_sw_WHONDRS-S19S_0089_B_bin.110.RAST.CDS.1425, stroublescreek_2019_sw_WHONDRS-S19S_0089_B_bin.110.RAST.CDS.1707, stroublescreek_2019_sw_WHONDRS-S19S_0089_B_bin.110.RAST.CDS.2371, umpqua_2019_sw_WHONDRS-S19S_0079_A_bin.105.RAST.CDS.331